Energy Production and Conversion in an organism or community that the file does not name
Subsystem of SRR9206341.asm1 (Gibbons-Lab/2021_microbiome_course_data), a genome-scale metabolic model of an organism or community that the file does not name. It holds 3 reactions and 3 genes.
The model file names no subsystems; reactions are grouped by the subsystem or pathway that their identifiers have in BiGG, VMH, KEGG or MetaCyc, so a group may be only a fragment of its pathway.

- Acetate + ATP + CoA -> Acetyl-CoA + AMP + Diphosphate in the cytosol. Acetyl-CoA synthetase, encoded by k141_39_50.
- ATP + Sedoheptulose 7-phosphate -> ADP + Sedoheptulose 1,7-bisphosphate + H+ in the cytosol. Phosphofructokinase (s7p), encoded by k141_39_105.
- FAD + 2 H+ + Menaquinone 7 + Succinate -> FADH2 + Fumarate + Menaquinol 7 in the cytosol. Succinate dehydrogenase dehydrogenase (menaquinone 8 as acceptor), encoded by k141_39_118.